Cardiolipin Biosynthesis CL(10:0/11:0/16:0/i-16:0) (SMP0176031, PW177723)

Organism: Homo sapiens
Category: Metabolic

Summary:
Cardiolipin (CL) is an important component of the inner mitochondrial membrane where it constitutes about 20% of the total lipid composition. It is essential for the optimal function of numerous enzymes that are involved in mitochondrial energy metabolism (Wikipedia). Cardiolipin biosynthesis occurs mainly in the mitochondria, but there also exists an alternative synthesis route for CDP-diacylglycerol that takes place in the endoplasmic reticulum. This second route may supplement this pathway. All membrane-localized enzymes are coloured dark green in the image. First, dihydroxyacetone phosphate (or glycerone phosphate) from glycolysis is used by the cytosolic enzyme glycerol-3-phosphate dehydrogenase [NAD(+)] to synthesize sn-glycerol 3-phosphate. Second, the mitochondrial outer membrane enzyme glycerol-3-phosphate acyltransferase esterifies an acyl-group to the sn-1 position of sn-glycerol 3-phosphate to form 1-acyl-sn-glycerol 3-phosphate (lysophosphatidic acid or LPA). Third, the enzyme 1-acyl-sn-glycerol-3-phosphate acyltransferase converts LPA into phosphatidic acid (PA or 1,2-diacyl-sn-glycerol 3-phosphate) by esterifying an acyl-group to the sn-2 position of the glycerol backbone. PA is then transferred to the inner mitochondrial membrane to continue cardiolipin synthesis. Fourth, magnesium-dependent phosphatidate cytidylyltransferase catalyzes the conversion of PA into CDP-diacylglycerol. Fifth, CDP-diacylglycerol--glycerol-3-phosphate 3-phosphatidyltransferase synthesizes phosphatidylglycerophosphate (PGP). Sixth, phosphatidylglycerophosphatase and protein-tyrosine phosphatase dephosphorylates PGP to form phosphatidylglycerol (PG). Last, cardiolipin synthase catalyzes the synthesis of cardiolipin by transferring a phosphatidyl group from a second CDP-diacylglycerol to PG. It requires a divalent metal cation cofactor.

Proteins:
Glycerol-3-phosphate dehydrogenase [NAD(+)], cytoplasmic (GPD1, P21695); 1-Acyl-sn-glycerol-3-phosphate acyltransferase epsilon (AGPAT5, Q9NUQ2); Phosphatidate cytidylyltransferase 2 (CDS2, O95674); CDP-diacylglycerol--glycerol-3-phosphate 3-phosphatidyltransferase, mitochondrial (PGS1, Q32NB8); Phosphatidylglycerophosphatase and protein-tyrosine phosphatase 1 (PTPMT1, Q8WUK0); Cardiolipin synthase (CRLS1, Q9UJA2); Glycerol-3-phosphate acyltransferase

Genes in the diagram:
GPAM

Metabolites:
Coenzyme A; Cytidine monophosphate; Cytidine triphosphate; Decanoyl-CoA; Dihydroxyacetone phosphate; Glycerol 3-phosphate; Hydrogen Ion; LysoPA(10:0/0:0); NAD; NADH; PG(16:0/16:0); Phosphate; Pyrophosphate; Undecanoyl-CoA; Water

Reactions among these elements:
1. Dihydroxyacetone phosphate + NADH => Glycerol 3-phosphate + NAD; catalyst: Glycerol-3-phosphate dehydrogenase [NAD(+)], cytoplasmic (GPD1)
2. Decanoyl-CoA + Glycerol 3-phosphate => Coenzyme A + LysoPA(10:0/0:0); catalyst: Glycerol-3-phosphate acyltransferase (GPAM), glycerol-3-phosphate acyltransferase

References:
PMID 16678169, PMID 21173190, PMID 22409430, PMID 18238778, PMID 24549054, PMID 7772607, PMID 14702039, PMID 17974005